KBase model GCF_000023705.1: Cofactor and Prosthetic Group Biosynthesis
Organism: Methylotenera mobilis JLW8
5 reactions and 7 genes.
The model file names no subsystems; reactions are grouped by the subsystem or pathway that their identifiers have in BiGG, VMH, KEGG or MetaCyc, so a group may be only a fragment of its pathway.

- S-Adenosyl-L-methionine + S + Dethiobiotin -> L-Methionine + H+ + BIOT + 5'-Deoxyadenosine in the cytosol. Biotin synthase (EC 2.8.1.6), encoded by MMOL_RS02900.
- NADH + H+ + 2-C-methyl-D-erythritol2-4-cyclodiphosphate -> H2O + NAD + 1-Hydroxy-2-methyl-2-butenyl 4-diphosphate in the cytosol. 2C-methyl-D-erythritol 2,4 cyclodiphosphate dehydratase, encoded by MMOL_RS04415.
- ATP + L-Tyrosine + L-Cysteine + 1-deoxy-D-xylulose5-phosphate -> H2O + CO2 + PPi + AMP + L-Alanine + 2 H+ + 4-Methyl-5--2-phosphoethyl-thiazole + 4-Hydroxy-benzylalcohol in the cytosol. thiazole phosphate synthesis, encoded by MMOL_RS08475 and MMOL_RS01280 and MMOL_RS04080 and MMOL_RS11645 and MMOL_RS11650.
- H2O + NAD + AIR -> NADH + 2 Formate + 4 H+ + 4-Amino-5-phosphomethyl-2-methylpyrimidine in the cytosol. 4-amino-2-methyl-5-phosphomethylpyrimidine synthetase, no gene assigned.
- S-Adenosyl-L-methionine + 2-Demethylmenaquinone 8 -> S-Adenosyl-homocysteine + H+ + Menaquinone 8 in the cytosol. S-adenosylmethione:2-demethylmenaquinone methyltransferase, no gene assigned.

Genes: MMOL_RS02900, MMOL_RS04415, MMOL_RS08475, MMOL_RS01280, MMOL_RS04080, MMOL_RS11645, MMOL_RS11650